One subsystem of Generated from BioCyc Pathway/Genome Database (streppneumo/isp), a genome-scale metabolic model of an organism or community that the file does not name: 8 reactions.
The model file names no subsystems; reactions are grouped by the subsystem or pathway that their identifiers have in BiGG, VMH, KEGG or MetaCyc, so a group may be only a fragment of its pathway.

reaction | equation | compartment | EC | gene rule | PMID
ATP:3-phospho-D-glycerate 1-phosphotransferase | 3-phospho-D-glycerate: C3H4O7P + ATP: C10H12N5O13P3 <-> 1,3-bisphospho-D-glycerate: C3H4O10P2 + ADP: C10H12N5O10P2 | CCO-CYTOSOL | - | - | -
ATP:pyruvate O2-phosphotransferase | pyruvate: C3H3O3 + ATP: C10H12N5O13P3 <-> H+: H + phosphoenolpyruvate: C3H2O6P + ADP: C10H12N5O10P2 | CCO-CYTOSOL | - | - | -
(S)-Lactate:NAD+ oxidoreductase | pyruvate: C3H3O3 + NADH: C21H27N7O14P2 + H+: H -> (S)-lactate: C3H5O3 + NAD+: C21H26N7O14P2 | CCO-CYTOSOL | - | - | -
D-Glyceraldehyde-3-phosphate:NAD+ oxidoreductase(phosphorylating) | D-glyceraldehyde 3-phosphate: C3H5O6P + phosphate: HO4P + NAD+: C21H26N7O14P2 -> H+: H + 1,3-bisphospho-D-glycerate: C3H4O10P2 + NADH: C21H27N7O14P2 | CCO-CYTOSOL | - | - | -
1,6-Diphosphofructose aldolase | fructose-1,6-bisphosphate: C6H10O12P2 -> dihydroxyacetone phosphate: C3H5O6P + D-glyceraldehyde 3-phosphate: C3H5O6P | CCO-CYTOSOL | - | - | -
D-Glyceraldehyde-3-phosphate ketol-isomerase | D-glyceraldehyde 3-phosphate: C3H5O6P <-> dihydroxyacetone phosphate: C3H5O6P | CCO-CYTOSOL | - | - | -
ATP:D-glucose 6-phosphotransferase | beta-D-glucose: C6H12O6 + ATP: C10H12N5O13P3 -> H+: H + beta-D-glucose 6-phosphate: C6H11O9P + ADP: C10H12N5O10P2 | CCO-CYTOSOL | - | - | -
beta-D-Glucose 6-phosphate ketol-isomerase | beta-D-glucose 6-phosphate: C6H11O9P <-> D-fructose 6-phosphate: C6H11O9P | CCO-CYTOSOL | - | - | -

Subsystem: homolactic fermentation